Two-component system - Candidatus Hodgkinia cicadicola TETUND2
KEGG pathway hcd02020
Organism: Candidatus Hodgkinia cicadicola TETUND2 (Prokaryotes > Bacteria > Alphaproteobacteria > Hodgkinia)
Genes are placed on KEGG's reference pathway by orthology. The organism may not use every step.
Class: Environmental Information Processing > Signal transduction

## Genes
  petA (HCTETUND2_109): Ubiquinol-cytochrome c reductase iron-sulfur subunit [K00411; EC 7.1.1.8]
  fbcH (HCTETUND2_110): Cytochrome b [K00412]
  petC (HCTETUND2_111): Cytochrome c1 precursor [K00413]
  cycM (HCTETUND2_060): Cytochrome c2 precursor [K08738]
